28137.14 (emmamglass/PATHGENN), a genome-scale metabolic model of Prevotella veroralis: subsystems with one or two reactions
The model file names no subsystems; reactions are grouped by the subsystem or pathway that their identifiers have in BiGG, VMH, KEGG or MetaCyc, so a group may be only a fragment of its pathway.
Identifiers like pdn:HMPREF9137_2189 are KEGG genes, often of other species, which seem to stand in for this genome's matching genes.

pyruvate fermentation to acetate and lactate I
1. Pyruvate Dehydrogenase (rxn30418_c), EC 1.2.1.-, 1.2.1.M10, 1.2.4.1
   CoA + Pyruvate + NAD <=> CO2 + Acetyl-CoA + NADH  (cytosol)
   Genes: pdn:HMPREF9137_2189

superpathway of cytosolic glycolysis (plants), pyruvate dehydrogenase and TCA cycle
1. 2-Oxoglutarate dehydrogenase complex (rxn17745_c), EC 1.2.1.M9, 1.2.4.2, 1.8.1.4
   2-Oxoglutarate + NAD + CoA <=> Succinyl-CoA + NADH + CO2  (cytosol)
   Genes: pdn:HMPREF9137_2189

Propanoate metabolism
1. PTAALT-RXN (rxn28107_c), EC 2.3.1.-, 2.3.1.222, 2.3.1.8
   Propionyl-CoA + Phosphate <=> Propionyl phosphate + CoA  (cytosol)
   Genes: pje:CRM71_07170
2. ATP:propanoate phosphotransferase (rxn28091_c), EC 2.7.2.1, 2.7.2.15
   Propionate + ATP <=> ADP + Propionyl phosphate  (cytosol)
   Genes: pdn:HMPREF9137_0319

Taurine and hypotaurine metabolism
1. Acetyl-Coa:Phosphate Acetyltransferase (rxn34298_c), EC 2.3.1.8
   Phosphate + Acetyl-CoA <=> Acetylphosphate + CoA  (cytosol)
   Genes: pje:CRM71_07170
2. Acetate Kinase (Ec:2.7.2.1) (rxn34299_c), EC 2.7.2.15
   ATP + Acetate <=> ADP + Acetylphosphate  (cytosol)
   Genes: pdn:HMPREF9137_0319

N-Glycan biosynthesis
1. GDPmannose:dolichyl-phosphate O-beta-D-mannosyltransferase (rxn05918_c), EC 2.4.1.83
   Dolichyl phosphate + H+ + GDP-mannose <=> Dolichyl phosphate D-mannose + GDP  (cytosol)
   Genes: pdn:HMPREF9137_1551 or mmq:MmarC5_1627

Arachidonic acid metabolism
1. Glutathione: 15-HPETE oxidoreductase (rxn04841_c), EC 1.11.1.9
   2 GSH + 15(S)-HPETE => Oxidized glutathione + 15(S)-HETE + H2O  (cytosol)
   Genes: pmz:HMPREF0659_A5081 or pdn:HMPREF9137_0089 or rbm:TEF_02150 or pje:CRM71_05055
2. Glutathione: 5-HPETE oxidoreductase (rxn04840_c), EC 1.11.1.9
   5(S)-HPETE + 2 GSH => 5-HETE + H2O + Oxidized glutathione  (cytosol)
   Genes: pmz:HMPREF0659_A5081 or pdn:HMPREF9137_0089 or rbm:TEF_02150 or pje:CRM71_05055

Sulfur metabolism
1. 3'-Phospho-5'-Adenylyl Sulfate 3'-Phosphohydrolase (rxn33222_c), EC 3.1.3.7
   3-phosphoadenylylsulfate + H2O => Phosphate + APS  (cytosol)
   Genes: pmz:HMPREF0659_A5865
2. hydrogen-sulfide:flavocytochrome c oxidoreductase (rxn16341_c), EC 1.8.2.3
   2 Cytochrome c3+ + H2S <=> H+ + S + 2 Cytochrome c2+  (cytosol)
   Genes: sulr:B649_04290

lactose degradation II
1. 3-Ketolactose Hydrolase (rxn38162_c), EC 3.2.1.23
   3-Ketolactose + H2O <=> beta-D-Glucose + 3-Keto-beta-D-galactose  (cytosol)
   Genes: pmz:HMPREF0659_A6982 or pfus:ADJ77_01075 or lrs:PX52LOC_03356 or alus:STSP2_02529

Styrene degradation
1. rxn03704 (rxn03704_c), EC 1.13.11.2
   3-Vinylcatechol + O2 => 2-Hydroxy-6-oxoocta-2,4,7-trienoate + H+  (cytosol)
   Genes: sdj:NCTC13534_00262
2. Acrylamidase (rxn38278_c), EC 3.5.1.4
   Acrylamide + H2O => Acrylate + NH3  (cytosol)
   Genes: lagg:B0E33_10030

Xylene degradation
1. 4-Methylcatechol:oxygen 2,3-oxidoreductase(decyclizing) (rxn03607_c), EC 1.13.11.2
   4-Methylcatechol + O2 => 2-Hydroxy-5-methyl-cis,cis-muconic semialdehyde + H+  (cytosol)
   Genes: sdj:NCTC13534_00262
2. 3-Methylcatechol:oxygen 2,3-oxidoreductase(decyclizing) (rxn02861_c), EC 1.13.11.2
   3-Methylcatechol + O2 => 2-Hydroxy-6-oxo-hept-2,4-dienoate + H+  (cytosol)
   Genes: sdj:NCTC13534_00262

Valine, leucine and isoleucine biosynthesis
1. 2-Isopropylmalate Synthase (rxn30151_c), EC 2.3.3.13, 4.1.3.12
   H2O + Acetyl-CoA + 3-Methyl-2-oxobutanoate => 2-Isopropylmalate + CoA + H+  (cytosol)
   Genes: bhu:bhn_I2110 or acel:acsn021_37080

Caprolactam degradation
1. N-cyclohexylformamide hydro-lyase (rxn04023_c), EC 4.2.1.103
   N-Cyclohexylformamide + H+ <=> Cyclohexyl isocyanide + H2O  (cytosol)
   Genes: aba:Acid345_2446 or rhz:RHPLAN_36830

Rapoport-Luebering glycolytic shunt
1. Mipp1 (rxn21401_c), EC 3.1.3.80
   DPG + H2O <=> 2-Phospho-D-glycerate + Phosphate  (cytosol)
   Genes: fpp:FPB0191_00112

Glycosphingolipid biosynthesis - ganglio series
1. N-Acetyl-D-galactosaminyl-(N-acetylneuraminyl)-D-galactosyl-D- glucosylceramide N-acetylhexosaminohydrolase (rxn15478_c), EC 3.2.1.52
   GM2 + H2O <=> N-Acetyl-beta-D-galactosamine + GM3  (cytosol)
   Genes: fbe:FF125_09250 or pmz:HMPREF0659_A7194 or stv:V470_10735 or alq:C7Y71_005780 or pmz:HMPREF0659_A5457 or pje:CRM71_15515 or srq:SR187_6835

nylon-6 oligomer degradation
1. N-(6-Aminohexanoyl)-6-aminohexanoate amidohydrolase (rxn00044_c), EC 3.5.1.46
   N-(6-Aminohexanoyl)-6-aminohexanoate + H2O <=> 2 Epsilcapramine  (cytosol)
   Genes: ag:BAA05087

dTDP-3-acetamido-alpha-D-fucose biosynthesis
1. Dtdp-4-Dehydro-6-Deoxy-Alpha-D-Glucopyranose:Dtdp-3-Dehydro-6-Deoxy-Alpha-D-Galactopyranose Isomerase (rxn16742_c), EC 5.3.2.3
   dTDP-4-oxo-6-deoxy-D-glucose <=> TDP-3-keto-6-deoxy--alphaD-galactose  (cytosol)
   Genes: ag:AAS55720
2. Dtdp-3-Amino-3,6-Dideoxy-Alpha-D-Galactopyranose:2-Oxoglutarate Aminotransferase (rxn16665_c), EC 2.6.1.90
   dTDP-3-amino-3,6-dideoxy-alpha-D-galactopyranose + 2-Oxoglutarate <=> TDP-3-keto-6-deoxy--alphaD-galactose + L-Glutamate  (cytosol)
   Genes: ag:AAS55722

Kdo transfer to lipid IVA III (Chlamydia)
1. Cmp-3-Deoxy-D-Manno-Oct-2-Ulosonate:(Kdo)2-Lipid Iva 3-Deoxy-D-Manno-Oct-2-Ulosonate Transferase [(2->8) Glycosidic Bond-Forming] (rxn16607_c), EC 2.4.99.14
   CMP-KDO + kdo2-lipid iva <=> Kdo3-lipid IVA + CMP + H+  (cytosol)
   Genes: afd:Alfi_0259 or hhl:Halha_2401

superpathway of seleno-compound metabolism
1. O3-Acetyl-L-serine acetate-lyase (adding hydrogen sulfide) (rxn35480_c), EC 2.5.1.47
   O-Acetyl-L-serine + Selenide <=> Selenocysteine + Acetate  (cytosol)
   Genes: pfla:Pflav_073950 or pmz:HMPREF0659_A6111

Butirosin and neomycin biosynthesis
1. FMNH2:NAD+ oxidoreductase (rxn03974_c), EC 1.5.1.-, 1.5.1.29, 1.5.1.39
   FMNH2 + NAD <=> NADH + FMN + H+  (cytosol)
   Genes: mpi:Mpet_2012 or pdn:HMPREF9137_2494
2. FMN reductase (rxn13939_c), EC 1.5.1.-, 1.5.1.29, 1.5.1.38
   NADPH + FMN + H+ <=> NADP + FMNH2  (cytosol)
   Genes: mpi:Mpet_2012 or pdn:HMPREF9137_2494

Chloroalkane and chloroalkene degradation
1. Reduced Ferredoxin:Acetylene Oxidoreductase (Atp-Hydrolysing) (rxn06926_c), EC 1.18.6.1
   Ethyne + H2O + ATP + H+ + Reducedferredoxin <=> Ethylene + ADP + Phosphate + Oxidizedferredoxin  (cytosol)
   Genes: mvn:Mevan_1152

C5-Branched dibasic acid metabolism
1. Itaconate--CoA ligase (ADP-forming) (rxn30152_c), EC 6.2.1.5
   Itaconate + ATP + CoA <=> Itaconyl-CoA + ADP + Phosphate  (cytosol)
   Genes: pfus:ADJ77_03240 or pmz:HMPREF0659_A5760

Cyanoamino acid metabolism
1. (R)-Prunasin beta-D-glucohydrolase (rxn15343_c), EC 3.2.1.118
   H2O + (R)-Prunasin <=> Mandelonitrile + ALPHA-D-GLUCOSE  (cytosol)
   Genes: bcel:BcellWH2_02034
2. amygdalin beta-glucosidase (rxn15387_c), EC 3.2.1.117
   (R)-Prunasin + ALPHA-D-GLUCOSE <=> (R)-Amygdalin + H2O  (cytosol)
   Genes: bcel:BcellWH2_02034

Phenylpropanoid biosynthesis
1. Beta-D-Glucosyl-2-Coumarinate Glucohydrolase (rxn33569_c), EC 3.2.1.21
   beta-D-Glucosyl-2-coumarinate + H2O <=> 2-Coumarinate + beta-D-Glucose  (cytosol)
   Genes: bcel:BcellWH2_02034
2. S-Adenosyl-L-Methionine:Caffeoyl-Coa 3-O-Methyltransferase (rxn33703_c), EC 2.1.1.104
   5-Hydroxyferuloyl-CoA + S-Adenosyl-L-methionine <=> Sinapoyl-CoA + S-Adenosyl-homocysteine + H+  (cytosol)
   Genes: pje:CRM71_07800

enterobacterial common antigen biosynthesis
1. Udp-N-Acetyl-D-Glucosamine:Undecaprenyl-Phosphate N-Acetyl-D-Glucosamine Phosphotransferase (rxn08040_c), EC 2.7.8.33
   UDP-N-acetylglucosamine + Undecaprenylphosphate <=> Undecaprenyl diphospho N-acetyl-glucosamine + UMP  (cytosol)
   Genes: pdn:HMPREF9137_0033 or ffa:FFWV33_16615 or gur:Gura_3046

Fluorobenzoate degradation
1. 5-fluoromuconolactone lactonohydrolase (rxn07908_c), EC 3.1.1.45
   5-Fluoromuconolactone + H2O <=> F- + 2 H+ + Maleylacetate  (cytosol)
   Genes: thc:TCCBUS3UF1_17280 or mtai:Mtai_v1c03880
2. 4-fluoromuconolactone lactonohydrolase (rxn07909_c), EC 3.1.1.45
   4-Fluoromuconolactone + H2O <=> 2 H+ + F- + Maleylacetate  (cytosol)
   Genes: thc:TCCBUS3UF1_17280 or mtai:Mtai_v1c03880

Phosphonate and phosphinate metabolism
1. Phosphonoacetate phosphonohydrolase (rxn00228_c), EC 3.11.1.2
   Fosfonet + H2O => Phosphate + Acetate + H+  (cytosol)
   Genes: smaz:LH19_15825
2. (2-Aminoethyl)phosphonate:pyruvate aminotransferase (rxn02900_c), EC 2.6.1.37
   Ciliatine + Pyruvate <=> Phosphonoacetaldehyde + L-Alanine  (cytosol)
   Genes: bmeg:BG04_3080

Biosynthesis of unsaturated fatty acids
1. rxn07573 (rxn07573_c), EC 1.1.1.-
   3-Oxostearoyl-CoA + NADPH + H+ <=> 3-Hydroxystearoyl-CoA + NADP  (cytosol)
   Genes: dwd:DSCW_59060 or pfus:ADJ77_09470 or pgb:H744_1c1641

Tryptophan metabolism
1. Indole Acetamide Hydrolase (rxn38702_c), EC 3.5.1.4
   Indole-3-acetamide + H2O => Indoleacetate + NH3  (cytosol)
   Genes: lagg:B0E33_10030

Aminobenzoate degradation
1. Acylamide aminohydrolase (rxn03869_c), EC 3.5.1.4
   Benzamide + H2O => Benzoate + NH3  (cytosol)
   Genes: lagg:B0E33_10030

Penicillin and cephalosporin biosynthesis
1. Cephalosporin-C acetylhdrolase (rxn02196_c), EC 3.1.1.41
   Cephalosporin C + H2O <=> Deacetylcephalosporin C + Acetate + H+  (cytosol)
   Genes: poc:NCTC13071_01505

Histidine metabolism
1. Histidinol dehydrogenase (rxn19896_c), EC 1.1.1.23
   L-Histidinol + NAD <=> NADH + H+ + L-Histidinal  (cytosol)
   Genes: tpi:TREPR_3204
2. Histidinal dehydrogenase (rxn19892_c), EC 1.1.1.23
   L-Histidinal + H2O + NAD <=> L-Histidine + NADH + 2 H+  (cytosol)
   Genes: tpi:TREPR_3204

Ascorbate and aldarate metabolism
1. L-ascorbate 6-phosphate lactonase (rxn07492_c), EC 3.1.1.-
   L-Ascorbate 6-phosphate + H2O <=> 3-keto-L-gulonate-6-phosphate  (cytosol)
   Genes: meku:HUW50_17530

Butanoate metabolism
1. Butanoyl-Coa:Phosphate Butanoyltransferase (rxn00871_c), EC 2.3.1.19
   Phosphate + Butyryl-CoA <=> Butanoylphosphate + CoA  (cytosol)
   Genes: pmz:HMPREF0659_A5763
2. Atp:Butanoate 1-Phosphotransferase (rxn01236_c), EC 2.7.2.7
   Butyrate + ATP <=> ADP + Butanoylphosphate  (cytosol)
   Genes: pfus:ADJ77_03235

Tyrosine metabolism
1. 3-Fumarylpyruvate Fumarylhydrolase (rxn00801_c), EC 3.7.1.-, 3.7.1.20, 3.7.1.5
   3-Fumarylpyruvate + H2O => Pyruvate + H+ + Fumarate  (cytosol)
   Genes: bfb:VU15_18020

Lipoic acid metabolism
1. octanoyl-[acp]:protein N6-octanoyltransferase (rxn07580_c), EC 2.3.1.181
   Apoprotein + Octanoyl-ACP <=> Protein N6-(octanoyl)lysine + H+ + ACP  (cytosol)
   Genes: pcre:NCTC12858_00622

Biosynthesis of ansamycins
1. 1-deoxy-1-imino-D-erythrose 4-phosphate synthase (rxn38499_c), EC 2.2.1.1
   Aminofructose 6-phosphate + ribose-5-phosphate <=> Iminoerythrose 4-phosphate + Sedoheptulose7-phosphate  (cytosol)
   Genes: pmz:HMPREF0659_A6472

molybdenum cofactor biosynthesis
1. Adenylyl-Molybdopterin:Molybdate Molybdate Transferase (Amp-Forming) (rxn16583_c), EC 2.10.1.1
   Molybdate + 5'-O-{[({[(5aR,8R,9aR)-2-amino-4-oxo-6-sulfanyl-7-sulfido-3,5,5a,8,9a,10-hexahydro-4H-pyrano[3,2-g]pteridin-8-yl]methoxy}phosphinato)oxy]phosphinato}adenosine + H+ <=> Mo-molybdopterin + H2O + AMP  (cytosol)
   Genes: aai:AARI_04680 or iva:Isova_2221

Ether lipid metabolism
1. R07385 (rxn33140_c), EC 3.1.4.4
   Plasmenylethanolamine + H2O <=> Aminoethanol + 2-Acyl-1-(1-alkenyl)-sn-glycero-3-phosphate + H+  (cytosol)
   Genes: tam:Theam_0652

superpathway of (Kdo)2-lipid A biosynthesis
1. D-Arabinose-5-Phosphate Aldose-Ketose-Isomerase (rxn32044_c), EC 5.3.1.13
   D-Ribulose5-phosphate <=> D-Arabinose5-phosphate  (cytosol)
   Genes: pdn:HMPREF9137_1182

superpathway of fatty acid biosynthesis II (plant)
1. 3-oxo-stearoyl-[acyl-carrier protein] synthase (rxn25716_c), EC 2.3.1.41
   Palmitoyl-ACP + 2 H+ + Malonyl-CoA => CoA + CO2 + 3-Oxostearoyl-[acp]  (cytosol)

C4 photosynthetic carbon assimilation cycle, NAD-ME type
1. L-alanine transport via diffusion (extracellular to periplasm) (rxn08104_c)
   L-Alanine [extracellular] => L-Alanine [cytosol]

mixed acid fermentation
1. Phosphate:Oxaloacetate Carboxy-Lyase (Phosphorylating) (rxn20508_c), EC 4.1.1.31
   Phosphate + Oxaloacetate => Phosphoenolpyruvate + H2CO3  (cytosol)

iron reduction and absorption
1. RXN-9458.ce (rxn25583_c)
   2 Fe2+ [extracellular] => 2 Fe2+ [cytosol]

Tropane, piperidine and pyridine alkaloid biosynthesis
1. Putrescine:putrescine 4-aminobutyltransferase (ammonia-forming) (rxn00015_c), EC 2.5.1.44
   2 Putrescine => Homospermidine + NH3  (cytosol)

nitrogen fixation I (ferredoxin)
1. NITROGENASE-RXN (rxn20289_c), EC 1.18.6.1
   16 H2O + 16 ATP + N2 + 8 Reduced-ferredoxins => 16 ADP + 16 Phosphate + 2 NH3 + 6 H+ + H2 + 8 Oxidized-ferredoxins  (cytosol)